Pathway: Biosynthesis of nucleotide sugars - Stomatobaculum sp. F0698
KEGG pathway stom01250
Organism: Stomatobaculum sp. F0698 (Prokaryotes > Bacteria > Clostridia > Stomatobaculum)
Derived from the reference map by orthology, which does not show that the pathway is active here.
Class: Pathway map

## dTDP-L-Rha biosynthesis, Glc-1P => dTDP-L-Rha (module M00793, complete in this genome)
(1) D-Glucose 1-phosphate => dTDP-glucose. dTTP + D-Glucose 1-phosphate <=> Diphosphate + dTDP-glucose (R02328, EC 2.7.7.24). Catalysed by glucose-1-phosphate thymidylyltransferase: rfbA (QU660_08620).
(2) dTDP-glucose => dTDP-4-oxo-6-deoxy-D-glucose. dTDP-glucose <=> dTDP-4-oxo-6-deoxy-D-glucose + H2O (R06513, EC 4.2.1.46). Catalysed by dTDP-glucose 4,6-dehydratase: rfbB (QU660_08615).
(3) dTDP-4-oxo-6-deoxy-D-glucose <=> dTDP-4-dehydro-beta-L-rhamnose (R06514, EC 5.1.3.13). Catalysed by dTDP-4-dehydrorhamnose 3,5-epimerase: rfbC (QU660_08035).
(4) dTDP-4-dehydro-beta-L-rhamnose => dTDP-L-rhamnose. dTDP-L-rhamnose + NADP+ <=> dTDP-4-dehydro-beta-L-rhamnose + NADPH + H+ (R02777, EC 1.1.1.133). Catalysed by dTDP-4-dehydrorhamnose reductase: rfbD (QU660_08610).

## UDP-Gal biosynthesis, Gal => UDP-Gal (module M00554, complete in this genome)
(1) alpha-D-Galactose => alpha-D-Galactose 1-phosphate. ATP + alpha-D-Galactose <=> ADP + alpha-D-Galactose 1-phosphate (R01092, EC 2.7.1.6). Catalysed by galactokinase: QU660_00345.
(2) alpha-D-Galactose 1-phosphate => UDP-alpha-D-galactose. UDP-glucose + alpha-D-Galactose 1-phosphate <=> D-Glucose 1-phosphate + UDP-alpha-D-galactose (R00955, EC 2.7.7.12). Catalysed by UDPglucose--hexose-1-phosphate uridylyltransferase: galT (QU660_04170).

## UDP-Galf biosynthesis, UDP-Glc => UDP-Galf (module M01004, complete in this genome)
(1) UDP-glucose <=> UDP-alpha-D-galactose (R00291, EC 5.1.3.2). Catalysed by UDP-glucose 4-epimerase: galE (QU660_04750).
(2) UDP-alpha-D-galactose <=> UDP-alpha-D-galactofuranose (R00505, EC 5.4.99.9). Catalysed by UDP-galactopyranose mutase: glf (QU660_01635).

## UDP-MurNAc biosynthesis, Fru-6P => UDP-MurNAc (module M00995, partly present)
(1) D-Fructose 6-phosphate => D-Glucosamine 6-phosphate. L-Glutamine + D-Fructose 6-phosphate <=> L-Glutamate + D-Glucosamine 6-phosphate (R00768, EC 2.6.1.16). Catalysed by glutamine---fructose-6-phosphate transaminase (isomerizing): glmS (QU660_07280).
(2) D-Glucosamine 6-phosphate => alpha-D-Glucosamine 1-phosphate. alpha-D-Glucosamine 1-phosphate <=> D-Glucosamine 6-phosphate (R02060, EC 5.4.2.10). Catalysed by phosphoglucosamine mutase: glmM (QU660_08605).
(3) alpha-D-Glucosamine 1-phosphate => N-Acetyl-alpha-D-glucosamine 1-phosphate. Acetyl-CoA + alpha-D-Glucosamine 1-phosphate <=> CoA + N-Acetyl-alpha-D-glucosamine 1-phosphate (R05332, EC 2.3.1.157). Catalysed by glucosamine-1-phosphate N-acetyltransferase: QU660_05600.
(4) N-Acetyl-alpha-D-glucosamine 1-phosphate => UDP-N-acetyl-alpha-D-glucosamine. Reaction R00416. No gene is listed for this step.
(5) UDP-N-acetyl-alpha-D-glucosamine => UDP-N-acetyl-3-(1-carboxyvinyl)-D-glucosamine. Phosphoenolpyruvate + UDP-N-acetyl-alpha-D-glucosamine <=> UDP-N-acetyl-3-(1-carboxyvinyl)-D-glucosamine + Orthophosphate (R00660, EC 2.5.1.7). Catalysed by UDP-N-acetylglucosamine 1-carboxyvinyltransferase: QU660_06490.
(6) UDP-N-acetyl-3-(1-carboxyvinyl)-D-glucosamine => UDP-N-acetylmuramate. UDP-N-acetylmuramate + NAD+ <=> UDP-N-acetyl-3-(1-carboxyvinyl)-D-glucosamine + NADH + H+ (R03191, EC 1.3.1.98). Catalysed by UDP-N-acetylmuramate dehydrogenase: murB (QU660_02565). Alternatively: UDP-N-acetylmuramate + NADP+ <=> UDP-N-acetyl-3-(1-carboxyvinyl)-D-glucosamine + NADPH + H+ (R03192, EC 1.3.1.98). Catalysed by UDP-N-acetylmuramate dehydrogenase: murB.

## CDP-Abe biosynthesis, Glc-1P => CDP-Abe (module M01030, partly present)
(1) D-Glucose 1-phosphate => CDP-glucose. CTP + D-Glucose 1-phosphate <=> Diphosphate + CDP-glucose (R00956, EC 2.7.7.33). Catalysed by glucose-1-phosphate cytidylyltransferase: rfbF (QU660_01615).
(2) CDP-glucose => CDP-4-dehydro-6-deoxy-D-glucose. CDP-glucose <=> CDP-4-dehydro-6-deoxy-D-glucose + H2O (R02426, EC 4.2.1.45). Catalysed by CDP-glucose 4,6-dehydratase: rfbG (QU660_08060).
(3) CDP-4-dehydro-6-deoxy-D-glucose => CDP-4-dehydro-3,6-dideoxy-D-glucose. CDP-4-dehydro-3,6-dideoxy-D-glucose + NAD+ + H2O <=> CDP-4-dehydro-6-deoxy-D-glucose + NADH + H+ (R03391, EC 1.17.1.1). Catalysed by CDP-4-dehydro-6-deoxyglucose reductase, E1: rfbH (QU660_01620). Alternatively: CDP-4-dehydro-3,6-dideoxy-D-glucose + NADP+ + H2O <=> CDP-4-dehydro-6-deoxy-D-glucose + NADPH + H+ (R03392, EC 1.17.1.1). Catalysed by CDP-4-dehydro-6-deoxyglucose reductase, E1: rfbH.
(4) CDP-4-dehydro-3,6-dideoxy-D-glucose => CDP-abequose. Reaction R08711. No gene is listed for this step.

## UDP-Glc biosynthesis, Glc => UDP-Glc (module M00549, partly present)
(1) alpha-D-Glucose => alpha-D-Glucose 6-phosphate. ATP + alpha-D-Glucose <=> ADP + alpha-D-Glucose 6-phosphate (R01786, EC 2.7.1.2). Catalysed by glucokinase: QU660_08920.
(2) alpha-D-Glucose 6-phosphate => D-Glucose 1-phosphate. D-Glucose 1-phosphate <=> alpha-D-Glucose 6-phosphate (R00959, EC 5.4.2.2). Catalysed by phosphoglucomutase: QU660_00185.
(3) D-Glucose 1-phosphate => UDP-glucose. Reaction R00289. No gene is listed for this step.

## GDP-DDmanHep biosynthesis, sedoheptulose-7P => GDP-DDmanHep (module M01028, partly present)
(1) Sedoheptulose 7-phosphate <=> D-glycero-alpha-D-manno-Heptose 7-phosphate (R09769, EC 5.3.1.28). Catalysed by D-sedoheptulose 7-phosphate isomerase: QU660_08510.
(2) D-glycero-alpha-D-manno-Heptose 7-phosphate => D-glycero-alpha-D-manno-Heptose 1,7-bisphosphate. D-glycero-alpha-D-manno-Heptose 7-phosphate + ATP <=> D-glycero-alpha-D-manno-Heptose 1,7-bisphosphate + ADP (R09770, EC 2.7.1.168). Catalysed by D-glycero-alpha-D-manno-heptose-7-phosphate kinase: QU660_01640.
(3) D-glycero-alpha-D-manno-Heptose 1,7-bisphosphate => D-glycero-alpha-D-manno-Heptose 1-phosphate. Reaction R09771. No gene is listed for this step.
(4) D-glycero-alpha-D-manno-Heptose 1-phosphate => GDP-D-glycero-alpha-D-manno-heptose. Reaction R09772. No gene is listed for this step.

## Further reactions
  Sedoheptulose 7-phosphate <=> D-glycero-beta-D-manno-Heptose 7-phosphate (R05645, EC 5.3.1.28). Catalysed by D-sedoheptulose 7-phosphate isomerase: QU660_08510.
  D-Glucose 1-phosphate => ADP-glucose. ATP + D-Glucose 1-phosphate <=> Diphosphate + ADP-glucose (R00948, EC 2.7.7.27). Catalysed by glucose-1-phosphate adenylyltransferase: QU660_09495, glgD (QU660_09500).
  alpha-D-Glucose 6-phosphate <=> D-Fructose 6-phosphate (R13199, EC 5.3.1.9). Catalysed by glucose-6-phosphate isomerase: QU660_09640.
  UDP-L-arabinose <=> UDP-L-arabinofuranose (R09009, EC 5.4.99.9). Catalysed by UDP-galactopyranose mutase: glf.
  D-Fructose => D-Fructose 6-phosphate. ATP + D-Fructose <=> ADP + D-Fructose 6-phosphate (R00760, EC 2.7.1.4). Catalysed by fructokinase: QU660_01655.

## Modules complete in this genome
  UDP-Gal biosynthesis, Gal => UDP-Gal (M00554)
  dTDP-L-Rha biosynthesis, Glc-1P => dTDP-L-Rha (M00793)
  UDP-Galf biosynthesis, UDP-Glc => UDP-Galf (M01004)
